F3R11 (sirno/niche_expansion_data): Cysteine Metabolism
Organism: an organism or community that the file does not name
11 reactions and 13 genes.
The model file names no subsystems; reactions are grouped by the subsystem or pathway that their identifiers have in BiGG, VMH, KEGG or MetaCyc, so a group may be only a fragment of its pathway.

reaction | equation | compartment | EC | gene rule | PMID
AMPTASECG: Alanyl aminopeptidase (cys-gly) | Cys-Gly + H2O → L-Cysteine + Glycine | cytosol | 3.4.13.18 | SEED_fig_6666666_289137_peg_505 | -
CYSDS: Cysteine Desulfhydrase | L-Cysteine + H2O → Hydrogen sulfide + Ammonium + Pyruvate | cytosol | 4.4.1.8 | SEED_fig_6666666_289137_peg_297 | -
CYSS: Cysteine synthase | O-Acetyl-L-serine + Hydrogen sulfide → Acetate + L-Cysteine + H+ | cytosol | 2.5.1.65 | SEED_fig_6666666_289137_peg_2953 | -
SADT2: Sulfate adenyltransferase | ATP + GTP + H2O + Sulfate → Adenosine 5'-phosphosulfate + GDP + Phosphate + Diphosphate | cytosol | 2.7.7.4 | SEED_fig_6666666_289137_peg_2407 or SEED_fig_6666666_289137_peg_982 | -
ADSK: Adenylyl-sulfate kinase | Adenosine 5'-phosphosulfate + ATP → ADP + H+ + 3'-Phosphoadenylyl sulfate | cytosol | 2.7.1.25 | - | -
PAPSR: Phosphoadenylyl-sulfate reductase (thioredoxin) | 3'-Phosphoadenylyl sulfate + Reduced thioredoxin → 2 H+ + Adenosine 3',5'-bisphosphate + Sulfite + Oxidized thioredoxin | cytosol | 1.8.4.8 | SEED_fig_6666666_289137_peg_1594 or SEED_fig_6666666_289137_peg_2266 | -
BPNT: 3',5'-bisphosphate nucleotidase | H2O + Adenosine 3',5'-bisphosphate → AMP + Phosphate | cytosol | 3.1.3.7 | SEED_fig_6666666_289137_peg_2480 or SEED_fig_6666666_289137_peg_915 | -
PAPSR2: Phosphoadenylyl-sulfate reductase (glutaredoxin) | Glutaredoxin (reduced) + 3'-Phosphoadenylyl sulfate → Glutaredoxin (oxidized) + 2 H+ + Adenosine 3',5'-bisphosphate + Sulfite | cytosol | 1.8.4.8 | SEED_fig_6666666_289137_peg_2909 or SEED_fig_6666666_289137_peg_3110 | -
SERAT: Serine O-acetyltransferase | Acetyl-CoA + L-Serine ⇌ O-Acetyl-L-serine + CoA | cytosol | 2.3.1.30 | SEED_fig_6666666_289137_peg_1454 | -
SLCYSS: O-acetyl-L-serine sulfhydrylase | O-Acetyl-L-serine + Thiosulfate → Acetate + S-Sulfo-L-cysteine | cytosol | 2.5.1.47 | SEED_fig_6666666_289137_peg_2953 or SEED_fig_6666666_289137_peg_397 | -
SCYSSL: S-sulfo-L-cysteine sulfite lyase | 2 Reduced glutathione + S-Sulfo-L-cysteine → L-Cysteine + Oxidized glutathione + H+ + Sulfite | cytosol | - | - | -